Phenylalanine, tyrosine and tryptophan biosynthesis in Lactobacillus helveticus CNRZ32
Subsystem of KBase model GCF_000422165.1, a genome-scale metabolic model of Lactobacillus helveticus CNRZ32. It holds 8 reactions and 2 genes.
The model file names no subsystems; reactions are grouped by the subsystem or pathway that their identifiers have in BiGG, VMH, KEGG or MetaCyc, so a group may be only a fragment of its pathway.

- NADP + Shikimate <=> NADPH + H+ + 3-Dehydroshikimate in the cytosol. Shikimate:NADP+ 3-oxidoreductase (EC 1.1.1.25, 1.1.1.282), encoded by LHE_RS19925.
- 3-Dehydroshikimate => H2O + Protocatechuate in the cytosol. 3-Dehydroshikimate hydro-lyase (EC 4.2.1.118), no gene assigned.
- H2O + Phosphoenolpyruvate + D-Erythrose4-phosphate => Phosphate + DAHP in the cytosol. Phosphoenolpyruvate:D-erythrose-4-phosphate C-(1-carboxyvinyl)transferase (phosphate hydrolysing, 2-carboxy-2-oxoethyl-forming) (EC 2.5.1.54, 4.1.2.15), no gene assigned.
- DAHP => Phosphate + 5-Dehydroquinate in the cytosol. 2-Dehydro-3-deoxy-D-arabino-heptonate 7-phosphate phosphate-lyase (cyclyzing) (EC 4.2.3.4), no gene assigned.
- 5-Dehydroquinate => H2O + 3-Dehydroshikimate in the cytosol. 3-Dehydroquinate hydro-lyase (EC 4.2.1.10), encoded by LHE_RS19915.
- ATP + Shikimate => ADP + H+ + 3-phosphoshikimate in the cytosol. ATP:shikimate 3-phosphotransferase (EC 2.7.1.71), no gene assigned.
- Phosphoenolpyruvate + 3-phosphoshikimate => Phosphate + 5-O--1-Carboxyvinyl-3-phosphoshikimate in the cytosol. Phosphoenolpyruvate:3-phosphoshikimate 5-O-(1-carboxyvinyl)-transferase (EC 2.5.1.19), no gene assigned.
- 5-O--1-Carboxyvinyl-3-phosphoshikimate => Phosphate + Chorismate in the cytosol. 5-O-(1-Carboxyvinyl)-3-phosphoshikimate phosphate-lyase (chorismate-forming) (EC 4.2.3.5), no gene assigned.

Genes: LHE_RS19925, LHE_RS19915